One subsystem of target_model_Cluster34_linaridin_t1pks (kaist-sbml/gem), a genome-scale metabolic model of an organism or community that the file does not name: 5 reactions and 12 genes.

1. Digalactosyl-diacylglycerol galactohydrolase
   H2O + Digalactosyl-diacylglycerol <=> 1,2-Diacyl-3-beta-D-galactosyl-sn-glycerol + D-Galactose  (cytoplasm)
   Genes: SAP1_RS07870 or SAP1_RS08725 or SAP1_RS05935 or SAP1_RS37435

2. triacylglycerol acylhydrolase
   a triacylglycerol + H2O <=> 1,2-diacyl-sn-glycerol + Fatty + H+  (cytoplasm)
   Genes: SAP1_RS17960 or SAP1_RS36510 or SAP1_RS33805 or SAP1_RS30210

3. ATP:1,2-diacylglycerol 3-phosphotransferase
   Phosphatidate + ADP + H+ <=> ATP + 1,2-diacyl-sn-glycerol  (cytoplasm)
   Genes: SAP1_RS11940 or SAP1_RS15710

4. 1,2-diacyl-sn-glycerol acylhydrolase
   1-Acylglycerol + Fatty <=> H2O + 1,2-diacyl-sn-glycerol  (cytoplasm)
   Genes: SAP1_RS17960 or SAP1_RS36510 or SAP1_RS33805 or SAP1_RS30210

5. 1,2-diacyl-sn-glycerol 3-phosphate phosphohydrolase
   1,2-diacyl-sn-glycerol + Phosphate <=> Phosphatidate + H2O  (cytoplasm)
   Genes: SAP1_RS09945 or SAP1_RS38560

Genes: SAP1_RS07870, SAP1_RS08725, SAP1_RS05935, SAP1_RS37435, SAP1_RS11940, SAP1_RS15710, SAP1_RS17960, SAP1_RS36510, SAP1_RS33805, SAP1_RS30210, SAP1_RS09945, SAP1_RS38560

Subsystem: Glycerolipid metabolism